One subsystem of AGORA2 Staphylococcus epidermidis W23144, a genome-scale metabolic model of Staphylococcus epidermidis W23144, version 2.01: 33 reactions and 31 genes.

1. alcophosphamide:NAD+ oxidoreductase
   Aldophosphamide + H+ + NADH <=> Alcophosphamide + NAD+  (cytosol)
   Genes: HMPREF0791_RS11650 or HMPREF0791_RS10975 or WP_002447351.1 or WP_002447093.1

2. benzene-1,4-dicarboxylate, NADH:oxygen oxidoreductase
   1,4-Benzenedicarboxylic acid + H+ + NADH + O2 => (3S,4R)-3,4-Dihydroxycyclohexa-1,5-diene-1,4-dicarboxylate + NAD+  (cytosol)
   Genes: WP_002445856.1

3. 2-carboxybenzaldehyde dehydrogenase
   H2O + NAD+ + o-Formylbenzoic acid <=> 2 H+ + NADH + Phthalate  (cytosol)
   Genes: WP_002446405.1 or HMPREF0791_RS08215

4. Acetyl-CoA:chloramphenicol O3-acetyltransferase
   Acetyl-CoA + Chloramphenicol <=> Chloramphenicol 3-acetate + CoA  (cytosol)
   Genes: WP_002447635.1 or HMPREF0791_RS01765

5. cis-3-Chloro-2-propene-1-ol:NAD+ oxidoreductase
   cis-3-Chloro-2-propene-1-ol + NAD+ <=> cis-3-Chloroallyl aldehyde + H+ + NADH  (cytosol)
   Genes: WP_002447351.1 or HMPREF0791_RS10975 or WP_002447093.1 or HMPREF0791_RS11650

6. Cyromazine hydrolase
   Cyclopropylmelamine + H2O + H+ <=> N-Cyclopropylammeline + Ammonium  (cytosol)
   Genes: HMPREF0791_RS07265

7. N-Cyclopropylammeline Hydrolase
   N-Cyclopropylammeline + H2O + H+ <=> N-Cyclopropylammelide + Ammonium  (cytosol)
   Genes: HMPREF0791_RS07265

8. N-Cyclopropylammelide Hydrolase
   N-Cyclopropylammelide + H2O + H+ <=> Cyanuric acid + Cyclopropylamine  (cytosol)
   Genes: HMPREF0791_RS07265

9. Malonyl-CoA:3,4-dichloroaniline N-malonyltransferase
   3,4-Dichloroaniline + Malonyl-CoA <=> N-(3,4-Dichlorophenyl)-malonamate + CoA  (cytosol)
   Genes: HMPREF0791_RS05460

10. Dichloromethane chloride-lyase (chloride-hydrolysing)
   Dichloromethane + H2O <=> 2 Hydrochloric Acid + formaldehyde  (cytosol)
   Genes: HMPREF0791_RS10080 or WP_002495795.1

11. formaldehyde:NAD+ oxidoreductase (mycothiol-formylating)
   formaldehyde + Mycothiol + NAD+ <=> H+ + NADH + S-Formylmycothiol  (cytosol)
   Genes: HMPREF0791_RS08215 or WP_002446405.1

12. 5,6-dihydro-5-fluorouracil amidohydrolase
   5,6-Dihydro-5-fluorouracil + H2O <=> alpha-Fluoro-beta-ureidopropionic acid + H+  (cytosol)
   Genes: HMPREF0791_RS04250

13. 5-deoxy-5-fluorocytidine aminohydrolase
   5-Deoxy-5-fluorocytidine + H2O + H+ <=> 5-Deoxy-5-fluorouridine + Ammonium  (cytosol)
   Genes: HMPREF0791_RS09705

14. ATP:5-fluorodeoxyuridine 5-phosphotransferase
   5-Fluorodeoxyuridine + ATP <=> 5-Fluorodeoxyuridine monophosphate + ADP  (cytosol)
   Genes: WP_001830609.1

15. 5-fluorouridine monophosphate:diphosphate phospho-alpha-D-ribosyl-transferase
   5-Fluorouracil + H+ + 5-Phospho-alpha-D-ribose 1-diphosphate <=> 5-Fluorouridine monophosphate + Diphosphate  (cytosol)
   Genes: WP_002446152.1 or HMPREF0791_RS09670

16. ATP:guanidinoethyyl-methyl-phosphate phosphotransferase
   ATP + Guanidinoethyl methyl phosphate <=> ADP + H+ + N-Phosphoguanidinoethyl methyl phosphate  (cytosol)
   Genes: HMPREF0791_RS04385

17. 2-hydroxybiphenyl-2-sulfinate sulfohydrolase
   H2O + 2-(2-Hydroxyphenyl)benzenesulfinate <=> 2-Hydroxybiphenyl + H+ + Sulfite  (cytosol)
   Genes: WP_002446500.1

18. Trichloroethanol:NAD+ Oxidoreductase, EC 1.1.1.1
   Chloral Hydrate + H+ + NADH => Trichloroethanol + H2O + NAD+  (cytosol)
   Genes: HMPREF0791_RS11650 or WP_002447093.1 or HMPREF0791_RS10975 or WP_002447351.1
   KEGG R07105

19. 4-Hydroxymethylsalicylaldehyde: NAD+ Oxidoreductase
   2-Hydroxy-4-hydroxymethyl-benzaldehyde + H2O + NAD+ <=> 4-Hydroxymethylsalicylate + 2 H+ + NADH  (cytosol)
   Genes: WP_002446405.1 or HMPREF0791_RS08215

20. 1-Hydroxy-2-naphthaldehyde: NAD+ Oxidoreductase
   1-Hydroxy-2-naphthaldehyde + H2O + NAD+ <=> 1-Hydroxy-2-naphthoate + 2 H+ + NADH  (cytosol)
   Genes: WP_002446405.1 or HMPREF0791_RS08215

21. 4-hydroxy-5-phenyltetrahydro-1,3-oxazin-2-one:NAD+ oxidoreductase
   4-Hydroxy-5-phenyltetrahydro-1,3-oxazin-2-one + NAD+ <=> 5-Phenyl-1,3-oxazinane-2,4-dione + H+ + NADH  (cytosol)
   Genes: HMPREF0791_RS10975 or WP_002447351.1 or WP_002447093.1 or HMPREF0791_RS11650

22. ATP:5-methyldeoxycytidine-5-phosphate phosphotransferase
   ATP + Deoxy-5-methylcytidylate <=> 5-Methyldeoxycytidine diphosphate + ADP  (cytosol)
   Genes: pyrH

23. 3-Methylsalicylaldehyde: NAD+ Oxidoreductase
   H2O + 2-Hydroxy-3-methylbenzaldehyde + NAD+ <=> 3-Methylsalicylate + 2 H+ + NADH  (cytosol)
   Genes: HMPREF0791_RS08215 or WP_002446405.1

24. 1-Naphthaldehyde: NAD+ Oxidoreductase
   1-Naphthaldehyde + H2O + NAD+ <=> alpha-Naphthoic acid + 2 H+ + NADH  (cytosol)
   Genes: HMPREF0791_RS08215 or WP_002446405.1

25. 2-Naphthaldehyde: NAD+ Oxidoreductase
   2-Naphthaldehyde + H2O + NAD+ <=> beta-Naphthoic acid + 2 H+ + NADH  (cytosol)
   Genes: WP_002446405.1 or HMPREF0791_RS08215

26. Penicillin hydrolase
   H2O + Penicillin <=> H+ + Penicilloic acid  (cytosol)
   Genes: HMPREF0791_RS04250

27. Pentanamide amidohydrolase
   H2O + Pentanamide <=> Valeric Acid + Ammonium  (cytosol)
   Genes: WP_002446594.1 or WP_002445908.1 or WP_002446593.1 or WP_002445907.1

28. Penicillin G Hydrolase
   H2O + Penicillin G => Benzylpenicilloic acid + H+  (cytosol)
   Genes: HMPREF0791_RS04250

29. 2-phenyl-1,3-propanediol monocarbamate:NAD+ oxidoreductase
   2-Phenyl-1,3-propanediol monocarbamate + NAD+ <=> 3-Carbamoyl-2-phenylpropionaldehyde + H+ + NADH  (cytosol)
   Genes: HMPREF0791_RS11650 or WP_002447351.1 or HMPREF0791_RS10975 or WP_002447093.1

30. ATP:streptomycin 6-phosphotransferase
   ATP + Streptomycin <=> ADP + Streptomycin 6-phosphate  (cytosol)
   Genes: HMPREF0791_RS11895 or HMPREF0791_RS11900

31. trans-3-Chloro-2-propene-1-ol:NAD+ oxidoreductase
   NAD+ + trans-3-Chloro-2-propene-1-ol <=> H+ + NADH + trans-3-Chloroallyl aldehyde  (cytosol)
   Genes: HMPREF0791_RS11650 or WP_002447351.1 or HMPREF0791_RS10975 or WP_002447093.1

32. 6-thioinosine 5-monophosphate:NAD+ oxidoreductase
   6-Thioinosine 5-monophosphate + H2O + NAD+ <=> 6-Thioxanthine 5-monophosphate + H+ + NADH  (cytosol)
   Genes: WP_002447706.1

33. ATP:viomycin O-phosphotransferase
   ATP + Viomycin <=> ADP + H+ + O-Phosphoviomycin  (cytosol)
   Genes: WP_002446556.1 or WP_002447454.1 or HMPREF0791_RS07375

Genes: HMPREF0791_RS11650, HMPREF0791_RS10975, WP_002447351.1, WP_002447093.1, WP_002445856.1, WP_002446405.1, HMPREF0791_RS08215, WP_002447635.1, HMPREF0791_RS01765, HMPREF0791_RS07265, HMPREF0791_RS05460, HMPREF0791_RS10080, WP_002495795.1, HMPREF0791_RS04250, HMPREF0791_RS09705, WP_001830609.1, WP_002446152.1, HMPREF0791_RS09670, HMPREF0791_RS04385, WP_002446500.1, pyrH, WP_002446594.1, WP_002445908.1, WP_002446593.1, WP_002445907.1, HMPREF0791_RS11895, HMPREF0791_RS11900, WP_002447706.1, WP_002446556.1, WP_002447454.1, HMPREF0791_RS07375

Subsystem: Xenobiotics metabolism